putrescine degradation III in an organism or community that the file does not name
Subsystem of filtered-Reactions.tbl (DriesClose/Validation-PaRMMoSaHN), a genome-scale metabolic model of an organism or community that the file does not name. It holds 23 reactions and 2 genes.

1. acetyl-CoA:putrescine N-acetyltransferase (rxn00855_c0), EC 2.3.1.57
   Acetyl-CoA + Putrescine → H+ + CoA + N-Acetylputrescine  (cytosol)
   Genes: KDHFCO_04605
   KEGG R01154; MetaNetX MNXR103335

2. N-Acetylputrescine:oxygen oxidoreductase(deaminating)(flavin-containing) (rxn02826_c0), EC 1.4.3.4, 1.4.3.9
   H2O + O2 + N-Acetylputrescine → NH3 + H2O2 + N4-Acetylaminobutanal  (cytosol)
   Genes: KDHFCO_01795
   KEGG R04025; MetaNetX MNXR95900

3. Tryptamine:oxygen oxidoreductase(deaminating)(flavin-containing) (rxn01564_c0), EC 1.4.3.4, 1.4.3.9
   H2O + O2 + Tryptamine → NH3 + H2O2 + Indoleacetaldehyde  (cytosol)
   Genes: KDHFCO_01795
   KEGG R02173; MetaNetX MNXR104952

4. Tyramine:oxygen oxidoreductase(deaminating)(flavin-containing) (rxn01715_c0), EC 1.4.3.4, 1.4.3.9
   H2O + O2 + Tyramine → NH3 + H2O2 + 4-Hydroxyphenylacetaldehyde  (cytosol)
   Genes: KDHFCO_01795
   KEGG R02382; MetaNetX MNXR104996

5. Aminoacetone:oxygen oxidoreductase(deaminating)(flavin-containing) (rxn01833_c0), EC 1.4.3.4, 1.4.3.9
   H2O + O2 + Aminoacetone → NH3 + H2O2 + 2-Oxopropanal  (cytosol)
   Genes: KDHFCO_01795
   KEGG R02529; MetaNetX MNXR95149

6. 4-[(1R)-2-Amino-1-hydroxyethyl]-1,2-benzenediol:oxygen oxidoreductase(deaminating)(flavin-containing) (rxn01836_c0), EC 1.4.3.4, 1.4.3.9
   H2O + O2 + Arterenol → NH3 + H2O2 + 3,4-Dihydroxymandelaldehyde  (cytosol)
   Genes: KDHFCO_01795
   KEGG R02532; MetaNetX MNXR94988

7. Phenethylamine:oxygen oxidoreductase (deaminating) (rxn01903_c0), EC 1.4.3.4, 1.4.3.9
   H2O + O2 + Phenethylamine → NH3 + H2O2 + alpha-Tolualdehyde  (cytosol)
   Genes: KDHFCO_01795
   KEGG R02613; MetaNetX MNXR102461

8. 5-Hydroxytryptamine:oxygen oxidoreductase(deaminating)(flavin-containing) (rxn02081_c0), EC 1.4.3.4, 1.4.3.9
   H2O + O2 + Serotonin → NH3 + H2O2 + 5-Hydroxyindoleacetaldehyde  (cytosol)
   Genes: KDHFCO_01795
   KEGG R02908; MetaNetX MNXR95082

9. 4-[(1R)-1-Hydroxy-2-(methylamino)ethyl]-1,2-benzenediol:oxygen oxidoreductase(deaminating)(flavin-containing) (rxn02087_c0), EC 1.4.3.4, 1.4.3.9
   H2O + O2 + L-Adrenaline → H2O2 + Methanamine + 3,4-Dihydroxymandelaldehyde  (cytosol)
   Genes: KDHFCO_01795
   KEGG R02919; MetaNetX MNXR107825

10. 4-(2-Aminoethyl)-1,2-benzenediol:oxygen oxidoreductase(deaminating)(flavin-containing) (rxn02993_c0), EC 1.4.3.4, 1.4.3.9
   H2O + O2 + Dopamine → NH3 + H2O2 + Protocatechuatealdehyde  (cytosol)
   Genes: KDHFCO_01795
   KEGG R04300; MetaNetX MNXR94989

11. N-Methylhistamine:oxygen oxidoreductase (deaminating) (copper-containing) (rxn03195_c0), EC 1.4.3.4, 1.4.3.9
   H2O + O2 + 3-Methylhistamine → NH3 + H2O2 + Methylimidazoleacetaldehyde  (cytosol)
   Genes: KDHFCO_01795
   KEGG R04674; MetaNetX MNXR109037

12. 3-Methoxytyramine:oxygen oxidoreductase (deaminating) (copper-containing) (rxn03342_c0), EC 1.4.3.4, 1.4.3.9
   H2O + O2 + 3-Methoxytyramine → NH3 + H2O2 + 3-Methoxy-4-hydroxyphenylacetaldehyde  (cytosol)
   Genes: KDHFCO_01795
   KEGG R04890; MetaNetX MNXR94931

13. L-Normetanephrine:oxygen oxidoreductase (deaminating) (copper-containing) (rxn03345_c0), EC 1.4.3.4, 1.4.3.9
   H2O + O2 + L-Normetanephrine → NH3 + H2O2 + 3-Methoxy-4-hydroxyphenylglycolaldehyde  (cytosol)
   Genes: KDHFCO_01795
   KEGG R04893; MetaNetX MNXR109198

14. L-Metanephrine:oxygen oxidoreductase (deaminating) (flavin-containing) (rxn03346_c0), EC 1.4.3.4, 1.4.3.9
   H2O + O2 + L-Metanephrine → H2O2 + Methanamine + 3-Methoxy-4-hydroxyphenylglycolaldehyde  (cytosol)
   Genes: KDHFCO_01795
   KEGG R04894; MetaNetX MNXR109199

15. 3-Hydroxykynurenamine:oxygen oxidoreductase(deaminating)(flavin-containing) (rxn03358_c0), EC 1.4.3.4, 1.4.3.9
   O2 + 3-Hydroxykynurenamine → NH3 + H2O2 + Quinoline-4,8-diol  (cytosol)
   Genes: KDHFCO_01795
   KEGG R04907; MetaNetX MNXR94907

16. 5-Hydroxykynurenamine:oxygen oxidoreductase(deaminating)(flavin-containing) (rxn03359_c0), EC 1.4.3.4, 1.4.3.9
   O2 + 5-Hydroxykynurenamine → NH3 + H2O2 + Quinoline-4,6-diol  (cytosol)
   Genes: KDHFCO_01795

17. Spermidine acetyltransferase (rxn09264_c0), EC 2.3.1.57
   Acetyl-CoA + Spermidine → H+ + CoA + N1-Acetylspermidine  (cytosol)
   Genes: KDHFCO_04605
   MetaNetX MNXR104491

18. Spermidine acetyltransferase (N8) (rxn09265_c0), EC 2.3.1.57
   Acetyl-CoA + Spermidine → H+ + CoA + N8-Acetylspermidine  (cytosol)
   Genes: KDHFCO_04605
   MetaNetX MNXR104492

19. diamine transaminase (rxn09880_c0), EC 2.3.1.57
   Acetyl-CoA + Spermine → H+ + CoA + N1-Acetylspermine  (cytosol)
   Genes: KDHFCO_04605
   MetaNetX MNXR97455

20. Spermidine acetyltransferase (spermine) (rxn09949_c0), EC 2.3.1.57
   2 Acetyl-CoA + Spermine → 2 H+ + 2 CoA + N1,N12-Diacetylspermine  (cytosol)
   Genes: KDHFCO_04605

21. didemethylcitalopram:oxygen oxidoreductase(deaminating)(flavin-containing) (rxn11875_c0), EC 1.4.3.4, 1.4.3.9
   H2O + O2 + Didemethylcitalopram → NH3 + H2O2 + Citalopram aldehyde  (cytosol)
   Genes: KDHFCO_01795
   KEGG R08348; MetaNetX MNXR97217

22. Citalopram:oxygen oxidoreductase(deaminating)(flavin-containing) (rxn12038_c0), EC 1.4.3.4, 1.4.3.9
   H2O + O2 + Citalopram → H2O2 + Citalopram aldehyde + (CH3)2NH  (cytosol)
   Genes: KDHFCO_01795
   KEGG R08346; MetaNetX MNXR111897

23. Demethylcitalopram:oxygen oxidoreductase(deaminating)(flavin-containing) (rxn12039_c0), EC 1.4.3.4, 1.4.3.9
   H2O + O2 + Demethylcitalopram → H2O2 + Methanamine + Citalopram aldehyde  (cytosol)
   Genes: KDHFCO_01795
   KEGG R08347; MetaNetX MNXR111898